One subsystem of AGORA2 Bacillus cereus HuB2 9, a genome-scale metabolic model of Bacillus cereus HuB2 9, version 2.01: 24 reactions and 23 genes.

reaction | equation | compartment | EC | gene rule | PMID
Alpha-Amylase, Extracellular (Strch1 -> Strch2) | 8 H2O + starch, structure 1 (1,6-{7[1,4-Glc], 4[1,4-Glc]}) → 8 D-glucose + starch, structure 2 (1,6-{2[1,4-Glc], [1,4-Glc]}) | extracellular space | - | - | -
Oligo-1, 6-Glucosidase (Strch2 ->Strch3), Extracellular | H2O + starch, structure 2 (1,6-{2[1,4-Glc], [1,4-Glc]}) → D-glucose + Maltose | extracellular space | - | - | -
Alpha-Amylase, Extracellular (Glygn2 -> Glygn4) | glycogen, structure 2 (glycogenin-1,6-{7[1,4-Glc], 4[1,4-Glc]}) + 8 H2O → 8 D-glucose + glycogen, structure 4 (glycogenin-1,6-{2[1,4-Glc], [1,4-Glc]}) | extracellular space | - | - | -
Oligo-1, 6-Glucosidase (Glygn4 -> Glygn5), Extracellular | glycogen, structure 4 (glycogenin-1,6-{2[1,4-Glc], [1,4-Glc]}) + H2O → D-glucose + glycogen, structure 5 (glycogenin-2[1,4-Glc]) | extracellular space | - | - | -
Glucoamylase, Extracellular (Glygn5 -> Malt) | glycogen, structure 5 (glycogenin-2[1,4-Glc]) + H2O → Tyr-194 of apo-glycogenin protein (primer for glycogen synthesis) + Maltose | extracellular space | - | - | -
1,4-beta-D-Glucan glucohydrolase | cellobiose + H2O → 2 D-glucose | cytosol | 3.2.1.21 | IGI_RS12575 or IGI_RS22290 | -
beta-glucosidase (methyl-alpha-D-glucoside) | H2O + alpha-Methyl-D-glucoside ⇌ D-glucose + methanol | cytosol | 3.2.1.21 | IGI_RS12575 or IGI_RS22290 | -
beta-glucosidase | H2O + beta-Methylglucoside ⇌ D-glucose + methanol | cytosol | 3.2.1.21 | IGI_RS12575 or IGI_RS22290 | -
Sucrose:sucrose 1F-beta-D-fructosyltransferase | 2 Sucrose ⇌ 1F-beta-D-Fructosylsucrose + D-glucose | cytosol | - | IGI_RS04225 or IGI_RS24005 or WP_001110354.1 or WP_000658377.1 | -
Maltodextrin glucosidase (dextrin) | Dextrin + 5 H2O → 6 D-glucose | cytosol | 3.2.1.20 | IGI_RS07580 or WP_001044715.1 or WP_000415210.1 | -
glycogen synthase (ADPGlc) | ADP alpha-D-glucoside(2-) → ADP + Glycogen + H+ | cytosol | 2.4.1.21 | IGI_RS03335 | -
glycogen phosphorylase | Glycogen + phosphate → D-Glucose 1-phosphate | cytosol | - | IGI_RS03340 or WP_000494072.1 | -
3 phospho D glyceroyl phosphate alpha D glucose 1 phosphate 6 phosphotransferase | 3-Phospho-D-glyceroyl phosphate + D-Glucose 1-phosphate → 3-Phospho-D-glycerate + Alpha-D-Glucose 1,6-bisphosphate | cytosol | - | IGI_RS04685 | -
Glucose-1-phosphate cytidylyltransferase (EC 2.7.7.33) | CTP + D-Glucose 1-phosphate + H+ ⇌ CDPglucose + Diphosphate | cytosol | 2.7.7.33 | IGI_RS10910 or WP_000648794.1 | -
D Glucose 1 phosphate D glucose 1 phosphate 6 phosphotransferase irreversible | 2 D-Glucose 1-phosphate + H+ → Alpha-D-Glucose 1,6-bisphosphate + D-glucose | cytosol | - | WP_001227497.1 | -
Isomaltose 6-alpha-D-glucanohydrolase | H2O + Isomaltose, Brachiose → 2 D-glucose | cytosol | 3.2.1.10 | WP_001044715.1 or WP_000415210.1 or IGI_RS07580 | -
Maltodextrin glucosidase (maltoheptaose) | H2O + maltoheptaose → D-glucose + Maltohexaose | cytosol | 3.2.1.1 | IGI_RS07580 or WP_001044715.1 or WP_000415210.1 | -
Maltodextrin glucosidase (maltohexaose) | H2O + Maltohexaose → D-glucose + maltopentaose | cytosol | 3.2.1.1 | IGI_RS07580 or WP_000415210.1 or WP_001044715.1 | -
Maltodextrin glucosidase (maltopentaose) | H2O + maltopentaose → D-glucose + Maltotetraose | cytosol | 3.2.1.1 | IGI_RS07580 or WP_000415210.1 or WP_001044715.1 | -
Maltodextrin glucosidase (maltotetraose) | H2O + Maltotetraose → D-glucose + maltotriose | cytosol | 3.2.1.1 | IGI_RS07580 or WP_000415210.1 or WP_001044715.1 | -
Maltodextrin Glucosidase (Maltotriose) | H2O + maltotriose → D-glucose + Maltose | cytosol | 3.2.1.20 | IGI_RS07580 or WP_000415210.1 or WP_001044715.1 | -
Alpha-Glucosidase | H2O + Maltose → 2 D-glucose | cytosol | 3.2.1.20 | (IGI_RS07580 or WP_000415210.1 or WP_001044715.1) or IGI_RS24920 | -
maltose O-acetyltransferase | Acetyl-CoA + Maltose ⇌ Acetyl-maltose + CoA | cytosol | 2.3.1.79 | (IGI_RS11005 or WP_002049131.1 or WP_000845607.1 or IGI_RS04360) or IGI_RS14825 | -
trehalose-6-phosphate hydrolase | H2O + alpha,alpha-Trehalose 6-phosphate → D-Glucose 6-phosphate + D-glucose | cytosol | 3.2.1.93 | IGI_RS23845 | -

Subsystem: Starch and sucrose metabolism